Cardiolipin Biosynthesis CL(i-14:0/i-19:0/a-21:0/i-21:0) (SMP0474856)

Organism: Homo sapiens
Category: Metabolite Pathway / Metabolic

Description:
Cardiolipin (CL) is an important component of the inner mitochondrial membrane where it constitutes about 20% of the total lipid composition. It is essential for the optimal function of numerous enzymes that are involved in mitochondrial energy metabolism (Wikipedia). Cardiolipin biosynthesis occurs mainly in the mitochondria, but there also exists an alternative synthesis route for CDP-diacylglycerol that takes place in the endoplasmic reticulum. This second route may supplement this pathway. All membrane-localized enzymes are coloured dark green in the image. First, dihydroxyacetone phosphate (or glycerone phosphate) from glycolysis is used by the cytosolic enzyme glycerol-3-phosphate dehydrogenase [NAD(+)] to synthesize sn-glycerol 3-phosphate. Second, the mitochondrial outer membrane enzyme glycerol-3-phosphate acyltransferase esterifies an acyl-group to the sn-1 position of sn-glycerol 3-phosphate to form 1-acyl-sn-glycerol 3-phosphate (lysophosphatidic acid or LPA). Third, the enzyme 1-acyl-sn-glycerol-3-phosphate acyltransferase converts LPA into phosphatidic acid (PA or 1,2-diacyl-sn-glycerol 3-phosphate) by esterifying an acyl-group to the sn-2 position of the glycerol backbone. PA is then transferred to the inner mitochondrial membrane to continue cardiolipin synthesis. Fourth, magnesium-dependent phosphatidate cytidylyltransferase catalyzes the conversion of PA into CDP-diacylglycerol. Fifth, CDP-diacylglycerol--glycerol-3-phosphate 3-phosphatidyltransferase synthesizes phosphatidylglycerophosphate (PGP). Sixth, phosphatidylglycerophosphatase and protein-tyrosine phosphatase dephosphorylates PGP to form phosphatidylglycerol (PG). Last, cardiolipin synthase catalyzes the synthesis of cardiolipin by transferring a phosphatidyl group from a second CDP-diacylglycerol to PG. It requires a divalent metal cation cofactor.

References:
PMID 16678169, PMID 21173190, PMID 22409430, PMID 24549054, PMID 7772607, PMID 14702039, PMID 17974005